# Cardiolipin Biosynthesis CL(20:4(5Z,8Z,11Z,14Z)/20:4(5Z,8Z,11Z,14Z)/22:5(4Z,7Z,10Z,13Z,16Z)/16:1(9Z)) (SMP0029708, PW030585)

Organism: Homo sapiens
Category: Metabolite Pathway / Metabolic

## Summary
Cardiolipin (CL) is an important component of the inner mitochondrial membrane where it constitutes about 20% of the total lipid composition. It is essential for the optimal function of numerous enzymes that are involved in mitochondrial energy metabolism. (Wikipedia) Cardiolipin biosynthesis occurs mainly in the mitochondria, but there also exists an alternative synthesis route for CDP-diacylglycerol that takes place in the endoplasmic reticulum. This second route may supplement this pathway. All membrane-localized enzymes are coloured dark green in the image. First, dihydroxyacetone phosphate (or glycerone phosphate) from glycolysis is used by the cytosolic enzyme glycerol-3-phosphate dehydrogenase [NAD(+)] to synthesize sn-glycerol 3-phosphate. Second, the mitochondrial outer membrane enzyme glycerol-3-phosphate acyltransferase esterifies an acyl-group to the sn-1 position of sn-glycerol 3-phosphate to form 1-acyl-sn-glycerol 3-phosphate (lysophosphatidic acid or LPA). Third, the enzyme 1-acyl-sn-glycerol-3-phosphate acyltransferase converts LPA into phosphatidic acid (PA or 1,2-diacyl-sn-glycerol 3-phosphate) by esterifying an acyl-group to the sn-2 position of the glycerol backbone. PA is then transferred to the inner mitochondrial membrane to continue cardiolipin synthesis. Fourth, magnesium-dependent phosphatidate cytidylyltransferase catalyzes the conversion of PA into CDP-diacylglycerol. Fifth, CDP-diacylglycerol--glycerol-3-phosphate 3-phosphatidyltransferase synthesizes phosphatidylglycerophosphate (PGP). Sixth, phosphatidylglycerophosphatase and protein-tyrosine phosphatase dephosphorylates PGP to form phosphatidylglycerol (PG). Last, cardiolipin synthase catalyzes the synthesis of cardiolipin by transferring a phosphatidyl group from a second CDP-diacylglycerol to PG. It requires a divalent metal cation cofactor.

## Reactions
1. NADH + Dihydroxyacetone phosphate + Hydrogen Ion => NAD + Glycerol 3-phosphate; catalysed by Glycerol-3-phosphate dehydrogenase [NAD(+)], cytoplasmic (GPD1)
2. Arachidonyl-CoA + Glycerol 3-phosphate => Coenzyme A + LPA(20:4(5Z,8Z,11Z,14Z)/0:0); catalysed by Glycerol-3-phosphate acyltransferase 1, mitochondrial (GPAM)
3. LPA(20:4(5Z,8Z,11Z,14Z)/0:0) + Arachidonyl-CoA => Coenzyme A + PA(20:4(5Z,8Z,11Z,14Z)/20:4(5Z,8Z,11Z,14Z)); catalysed by 1-acyl-sn-glycerol-3-phosphate acyltransferase epsilon (AGPAT5)
4. Cytidine triphosphate + PA(20:4(5Z,8Z,11Z,14Z)/20:4(5Z,8Z,11Z,14Z)) => Pyrophosphate + CDP-DG(20:4(5Z,8Z,11Z,14Z)/20:4(5Z,8Z,11Z,14Z)); catalysed by Phosphatidate cytidylyltransferase 2 (CDS2); EC 2.7.7.41
5. CDP-DG(20:4(5Z,8Z,11Z,14Z)/20:4(5Z,8Z,11Z,14Z)) + Glycerol 3-phosphate => Cytidine monophosphate + PGP(20:4(5Z,8Z,11Z,14Z)/20:4(5Z,8Z,11Z,14Z)); catalysed by CDP-diacylglycerol--glycerol-3-phosphate 3-phosphatidyltransferase, mitochondrial (PGS1); EC 2.7.8.5
6. Water + PGP(20:4(5Z,8Z,11Z,14Z)/20:4(5Z,8Z,11Z,14Z)) => Phosphate + PG(20:4(5Z,8Z,11Z,14Z)/20:4(5Z,8Z,11Z,14Z)); catalysed by Phosphatidylglycerophosphatase and protein-tyrosine phosphatase 1 (PTPMT1)
7. CDP-DG(22:5(4Z,7Z,10Z,13Z,16Z)/16:1(9Z)) + PG(20:4(5Z,8Z,11Z,14Z)/20:4(5Z,8Z,11Z,14Z)) => Cytidine monophosphate + CL(20:4(5Z,8Z,11Z,14Z)/20:4(5Z,8Z,11Z,14Z)/22:5(4Z,7Z,10Z,13Z,16Z)/16:1(9Z)); catalysed by Cardiolipin synthase (CRLS1)

## Linked pathways
Glycolysis via Dihydroxyacetone phosphate

## Proteins
Phosphatidate cytidylyltransferase 2 (CDS2, O95674); Cardiolipin synthase (CRLS1, Q9UJA2); CDP-diacylglycerol--glycerol-3-phosphate 3-phosphatidyltransferase, mitochondrial (PGS1, Q32NB8); Glycerol-3-phosphate acyltransferase 1, mitochondrial (GPAM, Q9HCL2); Glycerol-3-phosphate dehydrogenase [NAD(+)], cytoplasmic (GPD1, P21695); Phosphatidylglycerophosphatase and protein-tyrosine phosphatase 1 (PTPMT1, Q8WUK0); 1-acyl-sn-glycerol-3-phosphate acyltransferase epsilon (AGPAT5, Q9NUQ2)

## Metabolites
Arachidonyl-CoA; CDP-DG(20:4(5Z,8Z,11Z,14Z)/20:4(5Z,8Z,11Z,14Z)); CDP-DG(22:5(4Z,7Z,10Z,13Z,16Z)/16:1(9Z)); CL(20:4(5Z,8Z,11Z,14Z)/20:4(5Z,8Z,11Z,14Z)/22:5(4Z,7Z,10Z,13Z,16Z)/16:1(9Z)); Coenzyme A; Cytidine monophosphate; Cytidine triphosphate; Dihydroxyacetone phosphate; Glycerol 3-phosphate; Hydrogen Ion; LPA(20:4(5Z,8Z,11Z,14Z)/0:0); NAD; NADH; PA(20:4(5Z,8Z,11Z,14Z)/20:4(5Z,8Z,11Z,14Z)); PG(20:4(5Z,8Z,11Z,14Z)/20:4(5Z,8Z,11Z,14Z)); PGP(20:4(5Z,8Z,11Z,14Z)/20:4(5Z,8Z,11Z,14Z)); Phosphate; Pyrophosphate; Water

## References
PMID 16678169, PMID 21173190, PMID 22409430, PMID 18238778, PMID 16460752, PMID 24549054, PMID 7772607, PMID 14702039, PMID 17974005